Starch and sucrose metabolism in Burkholderia mallei (strain NCTC 10229)
Subsystem of Path2Models BMID000000140740, a genome-scale metabolic model of Burkholderia mallei (strain NCTC 10229). It holds 25 reactions and 37 genes.
The model assigns no subsystems; reactions are grouped by the KEGG pathway of their KEGG reaction, so a group may be only a fragment of its pathway. Arrows are two-way because the pipeline did not curate directions.

reaction | equation | compartment | EC | gene rule | PMID
alpha-D-Glucose 6-phosphate ketol-isomerase | beta-D-fructofuranose 6-phosphate(2-) <-> alpha-D-glucose 6-phosphate(2-) | intracellular | 5.3.1.9 | BMA10229_A3363 or MetaCyc_GJI8_3362_MONOMER | -
alpha-D-Glucose 1-phosphate 1,6-phosphomutase | alpha-D-glucose 6-phosphate(2-) <-> alpha-D-glucose 1-phosphate(2-) | intracellular | 5.4.2.10, 5.4.2.2, 5.4.2.5, 5.4.2.6, 5.4.2.8 | BMA10229_A2550 or MetaCyc_GJI8_2550_MONOMER | -
UTP:alpha-D-glucose-1-phosphate uridylyltransferase | H(+) + diphosphate(3-) + UDP-D-glucose(2-) <-> H(+) + UTP (3-) + alpha-D-glucose 1-phosphate(2-) | intracellular | 2.7.7.9 | BMA10229_1877 or BMA10229_A0423 or MetaCyc_GJI8_423_MONOMER or MetaCyc_GJI8_5284_MONOMER | -
ATP:alpha-D-glucose 6-phosphotransferase | H(+) + alpha-D-glucose 6-phosphate(2-) + ADP <-> ATP + alpha-D-glucose | intracellular | 2.7.1.1, 2.7.1.2 | BMA10229_A2612 | -
D-Glucoside glucohydrolase | H2O + D-glucoside <-> a primary alcohol + alpha-D-glucose | intracellular | 3.2.1.21 | BMA10229_1910 or BMA10229_1911 | -
maltose glucohydrolase | maltose + H2O <-> 2 alpha-D-glucose | intracellular | 3.2.1.20 | BMA10229_A0539 | -
alpha-D-Glucose 6-phosphate phosphohydrolase | H2O + alpha-D-glucose 6-phosphate(2-) <-> phosphate + alpha-D-glucose | intracellular | 3.1.3.9 | BMA10229_A2612 | -
UDPglucose:D-glucose-6-phosphate 1-alpha-D-glucosyltransferase | H(+) + UDP + alpha,alpha-trehalose 6-phosphate(2-) <-> alpha-D-glucose 6-phosphate(2-) + UDP-D-glucose(2-) | intracellular | 2.4.1.15 | BMA10229_A2839 or BMA10229_A3032 or MetaCyc_GJI8_2839_MONOMER or MetaCyc_GJI8_3032_MONOMER | -
UDP-glucose:NAD+ 6-oxidoreductase | H2O + UDP-D-glucose(2-) + 2 NAD(+) <-> 3 H(+) + 2 NADH(2-) + UDP-alpha-D-glucuronate(3-) | intracellular | 1.1.1.22 | BMA10229_A0942 or MetaCyc_GJI8_942_MONOMER | -
UDP-glucose:glycogen 4-alpha-D-glucosyltransferase | UDP + Cellulose <-> UDP-D-glucose(2-) + Cellulose | intracellular | 2.4.1.12 | BMA10229_0143 or BMA10229_2013 | -
1,4-beta-D-Glucan glucohydrolase | H2O + Cellulose <-> beta-D-glucose + Cellulose | intracellular | 3.2.1.21 | BMA10229_1910 or BMA10229_1911 | -
cellobiose glucohydrolase | H2O + cellobiose <-> 2 beta-D-glucose | intracellular | 3.2.1.21 | BMA10229_1910 or BMA10229_1911 | -
1,4-(1,3;1,4)-beta-D-Glucan 4-glucanohydrolase | H2O + Cellulose <-> cellobiose + Cellulose | intracellular | 3.2.1.4, 3.2.1.91 | BMA10229_2008 | -
ATP:D-fructose 6-phosphotransferase | H(+) + ADP + beta-D-fructofuranose 6-phosphate(2-) <-> beta-D-fructofuranose + ATP | intracellular | 2.7.1.1, 2.7.1.4 | BMA10229_A2033 or BMA10229_A2463 or MetaCyc_GJI8_2033_MONOMER | -
Trehalose-6-phosphate phosphohydrolase | H2O + alpha,alpha-trehalose 6-phosphate(2-) <-> alpha,alpha-trehalose + phosphate | intracellular | 3.1.3.12 | BMA10229_A2838 or MetaCyc_GJI8_2838_MONOMER | -
alpha,alpha-trehalose glucohydrolase | alpha,alpha-trehalose + H2O <-> 2 D-glucopyranose | intracellular | 3.2.1.28 | BMA10229_0075 | -
1,4-alpha-D-Glucan:1,4-alpha-D-glucan 4-alpha-D-glycosyltransferase | maltose <-> D-glucopyranose + linear maltodextrin | intracellular | 2.4.1.25 | BMA10229_A0539 | -
1,4-alpha-D-Glucan:1,4-alpha-D-glucan 6-alpha-D-(1,4-alpha-D-glucano)-transferase | linear maltodextrin <-> starch | intracellular | 2.4.1.18 | BMA10229_A0535 or BMA10229_A0536 | -
1,4-alpha-D-Glucan glucanohydrolase | starch <-> starch + H2O | intracellular | 3.2.1.1 | BMA10229_A0534 | -
R09995 | alpha,alpha-trehalose <-> starch | intracellular | - | BMA10229_A0537 or BMA10229_A0538 or BMA10229_A0540 | -
alpha-maltose 1-phosphate:(1->4)-alpha-D-glucan 4-alpha-D-maltosyltransferase | linear maltodextrin + phosphate <-> alpha-maltose 1-phosphate + linear maltodextrin | intracellular | 2.4.99.16 | BMA10229_A0533 | -
Sucrose:2,1-beta-D-fructan 1-beta-D-fructosyltransferase | sucrose + Levan <-> D-glucopyranose + Levan | intracellular | 2.4.1.10 | BMA10229_1010 | -
2,6-beta-D-Fructan fructanohydrolase | H2O + Levan <-> Levan | intracellular | 3.2.1.65 | BMA10229_1011 | -
ADP-glucose: D-glucose 1-alpha-D-glucosyltransferase | H(+) + alpha,alpha-trehalose + ADP <-> D-glucopyranose + ADP-D-glucose | intracellular | 2.4.1.245 | MetaCyc_GJI8_534_MONOMER | -
Maltose alpha-D-glucosylmutase | alpha,alpha-trehalose <-> maltose | intracellular | 5.4.99.16, 5.4.99.6 | BMA10229_A0534 | -